One subsystem of SRR9222242.asm1 (Gibbons-Lab/2021_microbiome_course_data), a genome-scale metabolic model of an organism or community that the file does not name: 39 reactions and 16 genes.
The model file names no subsystems; reactions are grouped by the subsystem or pathway that their identifiers have in BiGG, VMH, KEGG or MetaCyc, so a group may be only a fragment of its pathway.

1. Adenylate kinase (Inorganic triphosphate), EC 2.7.4.3
   AMP + Inorganic triphosphate <-> ADP + Diphosphate  (cytosol)
   Genes: k141_4_8

2. Adenylate kinase (Inorganic triphosphate)
   AMP + Inorganic triphosphate <-> ADP + Diphosphate  (cytosol)
   Genes: k141_4_8

3. NCAIR synthetase and NCAIR mutase
   5-amino-1-(5-phospho-D-ribosyl)imidazole + ATP + Bicarbonate -> 5-amino-1-(5-phospho-D-ribosyl)imidazole-4-carboxylate + ADP + H+ + Phosphate  (cytosol)
   Genes: k141_108_19 and k141_108_20

4. Aspartate carbamoyltransferase
   L-Aspartate + Carbamoyl phosphate -> N-Carbamoyl-L-aspartate + H+ + Phosphate  (cytosol)
   Genes: k141_112_34

5. DTTP cytidine 5'-phosphotransferase
   Cytidine + DTTP <-> CMP + DTDP + H+  (cytosol)
   Genes: k141_113_19

6. NAD kinase dTTP
   DTTP + Nicotinamide adenine dinucleotide <-> DTDP + Nicotinamide adenine dinucleotide phosphate + H+  (cytosol)
   Genes: k141_98_159

7. CMP deaminase, EC 3.5.4.12
   CMP + H2O + H+ -> Ammonium + UMP  (cytosol)
   Genes: k141_17_30

8. CTP synthase  NH3, EC 6.3.4.2
   ATP + Ammonium + UTP -> ADP + CTP + 2 H+ + Phosphate  (cytosol)
   Genes: k141_79_4

9. Cytidine kinase (ATP)
   ATP + Cytidine -> ADP + CMP + H+  (cytosol)
   Genes: k141_113_19

10. Cytidine kinase (GTP)
   Cytidine + GTP -> CMP + GDP + H+  (cytosol)
   Genes: k141_113_19

11. Cytidylate kinase (dCMP,dGTP)
   Cytidine + DGTP <-> CMP + DGDP + H+  (cytosol)
   Genes: k141_113_19

12. DATP cytidine 5'-phosphotransferase
   Cytidine + DATP -> CMP + DADP + H+  (cytosol)
   Genes: k141_113_19

13. DATP uridine 5'-phosphotransferase
   DATP + Uridine -> DADP + UMP + H+  (cytosol)
   Genes: k141_113_19

14. DCTP cytidine 5'-phosphotransferase
   Cytidine + DCTP -> CMP + DCDP + H+  (cytosol)
   Genes: k141_113_19

15. DGTP uridine 5'-phosphotransferase
   DGTP + Uridine -> DGDP + UMP + H+  (cytosol)
   Genes: k141_113_19

16. Dihydoorotic acid dehydrogenase NAD
   (S)-Dihydroorotate + Nicotinamide adenine dinucleotide -> H+ + Nicotinamide adenine dinucleotide - reduced + Orotate  (cytosol)
   Genes: k141_107_161 and k141_107_162

17. DTTP uridine 5'-phosphotransferase
   DTTP + Uridine -> DTDP + UMP + H+  (cytosol)
   Genes: k141_113_19

18. DUTP cytidine 5'-phosphotransferase
   Cytidine + DUTP -> CMP + DUDP + H+  (cytosol)
   Genes: k141_113_19

19. DUTP uridine 5'-phosphotransferase
   DUTP + Uridine -> DUDP + UMP + H+  (cytosol)
   Genes: k141_113_19

20. Glutamyl-tRNA synthetase
   ATP + L-Glutamate + TRNA (Glu) -> AMP + L-Glutamyl-tRNA(Glu) + Diphosphate  (cytosol)
   Genes: k141_5_7

21. 5-Methylcytosine aminohydrolase, EC 3.5.4.1
   5-Methylcytosine + H2O + H+ -> Ammonium + Thymine  (cytosol)
   Genes: k141_5_32

22. 5'-nucleotidase (dUMP)
   DUMP + H2O -> Deoxyuridine + Phosphate  (cytosol)
   Genes: k141_107_168

23. Deoxyuridine phosphorylase
   Deoxyuridine + Phosphate <-> 2-Deoxy-D-ribose 1-phosphate + Uracil  (cytosol)
   Genes: k141_107_119 or k141_107_48

24. Purine-nucleoside phosphorylase (Deoxyadenosine)
   Deoxyadenosine + Phosphate <-> 2-Deoxy-D-ribose 1-phosphate + Adenine  (cytosol)
   Genes: k141_107_119

25. Purine-nucleoside phosphorylase (Deoxyguanosine)
   Deoxyguanosine + Phosphate <-> 2-Deoxy-D-ribose 1-phosphate + Guanine  (cytosol)
   Genes: k141_107_119

26. Purine-nucleoside phosphorylase (Deoxyinosine)
   Deoxyinosine + Phosphate <-> 2-Deoxy-D-ribose 1-phosphate + Hypoxanthine  (cytosol)
   Genes: k141_107_119

27. Purine-nucleoside phosphorylase (Inosine)
   Inosine + Phosphate <-> Hypoxanthine + Alpha-D-Ribose 1-phosphate  (cytosol)
   Genes: k141_107_119

28. Purine-nucleoside phosphorylase (Adenosine)
   Adenosine + Phosphate <-> Adenine + Alpha-D-Ribose 1-phosphate  (cytosol)
   Genes: k141_107_119

29. Purine-nucleoside phosphorylase (Xanthosine)
   Phosphate + Xanthosine <-> Alpha-D-Ribose 1-phosphate + Xanthine  (cytosol)
   Genes: k141_107_119

30. Pyrimidine-nucleoside phosphorylase (cytosine)
   Cytidine + Phosphate <-> Cytosine + Alpha-D-Ribose 1-phosphate  (cytosol)
   Genes: k141_107_48

31. Purine-nucleoside phosphorylase (Guanosine)
   Guanosine + Phosphate -> Guanine + Alpha-D-Ribose 1-phosphate  (cytosol)
   Genes: k141_107_119

32. Pyrimidine-nucleoside phosphorylase (uracil)
   Phosphate + Uridine -> Alpha-D-Ribose 1-phosphate + Uracil  (cytosol)
   Genes: k141_107_48

33. UTP cytidine 5'-phosphotransferase
   Cytidine + UTP -> CMP + UDP + H+  (cytosol)
   Genes: k141_113_19

34. DCTP uridine 5'-phosphotransferase
   DCTP + Uridine -> DCDP + UMP + H+  (cytosol)
   Genes: k141_113_19

35. UTP uridine 5'-phosphotransferase
   Uridine + UTP -> UDP + UMP + H+  (cytosol)
   Genes: k141_113_19

36. Uridine kinase (ATP:Uridine)
   ATP + Uridine -> ADP + UMP + H+  (cytosol)
   Genes: k141_113_19

37. Uridine kinase (GTP:Uridine)
   GTP + Uridine -> GDP + UMP + H+  (cytosol)
   Genes: k141_113_19

38. Uridine kinase (ITP:Uridine)
   ITP + Uridine -> IDP + UMP + H+  (cytosol)
   Genes: k141_113_19

39. ITP cytidine 5'-phosphotransferase
   Cytidine + ITP -> CMP + IDP + H+  (cytosol)
   Genes: k141_55_23

Subsystem: Nucleotide Metabolism